Protein export - Pseudomonas aeruginosa M18
KEGG pathway paf03060
Organism: Pseudomonas aeruginosa M18 (Prokaryotes > Bacteria > other Gammaproteobacteria > Pseudomonas)
Projected from a reference pathway through KEGG orthologs, so not all of it need apply to this organism.
Class: Genetic Information Processing > Folding, sorting and degradation

[Genes]
- secY (PAM18_0687): preprotein translocase subunit SecY [K03076]
- secE (PAM18_0654): preprotein translocase subunit SecE [K03073]
- secG (PAM18_4855): preprotein translocase subunit SecG [K03075]
- secD (PAM18_1117): preprotein translocase subunit SecD [K03072]
- secF (PAM18_1118): preprotein translocase subunit SecF [K03074]
- yajC (PAM18_1116): preprotein translocase subunit YajC [K03210]
- PAM18_5696: putative inner membrane protein translocase component YidC [K03217]
- secA (PAM18_4494): preprotein translocase subunit SecA [K03070; EC 7.4.2.8]
- secB (PAM18_5242): preprotein translocase subunit SecB [K03071]
- ffh (PAM18_1199): signal recognition particle protein Ffh [K03106; EC 3.6.5.4]
- ffs (PAM18_R042): 4.5S ribosomal RNA [K01983]
- ftsY (PAM18_0372): signal recognition particle receptor FtsY [K03110]
- tatA (PAM18_5183): twin arginine translocase protein [K03116]
- tatB (PAM18_5184): sec-independent translocase [K03117]
- tatC (PAM18_5185): transport protein TatC [K03118]
- PAM18_3600: putative signal peptidase [K03100; EC 3.4.21.89]
- lepB (PAM18_4270): signal peptidase I [K03100; EC 3.4.21.89]
- lspA (PAM18_4652): lipoprotein signal peptidase [K03101; EC 3.4.23.36]
